One subsystem of bin90.mdl (vicru93/Community-scale-metabolic-modelling-in-AD), a genome-scale metabolic model of an organism or community that the file does not name: 34 reactions and 17 genes.
The model file names no subsystems; reactions are grouped by the subsystem or pathway that their identifiers have in BiGG, VMH, KEGG or MetaCyc, so a group may be only a fragment of its pathway.

reaction | equation | compartment | EC | gene rule | PMID
1-tetradecanoyl-sn-glycerol 3-phosphate O-acyltransferase (n-C14:0) | H+ + Myristoyl-ACP + 1-tetradecanoyl-sn-glycerol 3-phosphate -> ACP + 1,2-ditetradecanoyl-sn-glycerol 3-phosphate | cytosol | 2.3.1.51 | bin90.fa_assembly.RAST.CDS.2258_mRNA and bin90.fa_assembly.RAST.CDS.2258 | -
CDP-diacylglycerol synthetase (n-C14:0) | CTP + 1,2-ditetradecanoyl-sn-glycerol 3-phosphate -> PPi + H+ + CDP-1,2-ditetradecanoylglycerol | cytosol | 2.7.7.41 | bin90.fa_assembly.RAST.CDS.2124_mRNA and bin90.fa_assembly.RAST.CDS.2124 | -
Phosphatidylglycerol synthase (n-C14:0) | Glycerol-3-phosphate + CDP-1,2-ditetradecanoylglycerol <-> CMP + Phosphatidylglycerophosphate ditetradecanoyl | cytosol | 2.7.8.5 | bin90.fa_assembly.RAST.CDS.701 and bin90.fa_assembly.RAST.CDS.701_mRNA | -
CDP-diacylglycerol synthetase (n-C14:1) | CTP + 1,2-ditetradec-7-enoyl-sn-glycerol 3-phosphate -> PPi + H+ + CDP-1,2-ditetradec-7-enoylglycerol | cytosol | 2.7.7.41 | bin90.fa_assembly.RAST.CDS.2124_mRNA and bin90.fa_assembly.RAST.CDS.2124 | -
Phosphatidylglycerol synthase (n-C14:1) | Glycerol-3-phosphate + CDP-1,2-ditetradec-7-enoylglycerol <-> CMP + Phosphatidylglycerophosphate ditetradec-7-enoyl | cytosol | 2.7.8.5 | bin90.fa_assembly.RAST.CDS.701 and bin90.fa_assembly.RAST.CDS.701_mRNA | -
Phosphatidylserine decarboxylase (n-C14:0) | 2 H+ + phosphatidylserine ditetradecanoyl -> CO2 + phosphatidylethanolamine ditetradecanoyl | cytosol | 4.1.1.65 | bin90.fa_assembly.RAST.CDS.1991 and bin90.fa_assembly.RAST.CDS.1991_mRNA | -
sn-Glycerol-3-phosphate:NADP+ 2-oxidoreductase | NADP + Glycerol-3-phosphate <-> NADPH + H+ + Glycerone-phosphate | cytosol | 1.1.1.94 | bin90.fa_assembly.RAST.CDS.1895 and bin90.fa_assembly.RAST.CDS.1895_mRNA | -
sn-Glycerol-3-phosphate:NAD+ 2-oxidoreductase | NAD + Glycerol-3-phosphate <-> NADH + H+ + Glycerone-phosphate | cytosol | 1.1.1.94, 1.1.1.8 | bin90.fa_assembly.RAST.CDS.1895 and bin90.fa_assembly.RAST.CDS.1895_mRNA | -
sn-Glycerol-3-phosphate:(acceptor) 2-oxidoreductase | FAD + H+ + Glycerol-3-phosphate <-> Glycerone-phosphate + FADH2 | cytosol | 1.1.5.3, 1.1.99.5 | bin90.fa_assembly.RAST.CDS.501 and bin90.fa_assembly.RAST.CDS.501_mRNA | -
CDP-diacylglycerol synthetase (n-C18:0) | CTP + 1,2-dioctadecanoyl-sn-glycerol 3-phosphate -> PPi + H+ + CDP-1,2-dioctadecanoylglycerol | cytosol | 2.7.7.41 | bin90.fa_assembly.RAST.CDS.2124_mRNA and bin90.fa_assembly.RAST.CDS.2124 | -
Phosphatidylglycerol synthase (n-C18:0) | Glycerol-3-phosphate + CDP-1,2-dioctadecanoylglycerol <-> CMP + Phosphatidylglycerophosphate dioctadecanoyl | cytosol | 2.7.8.5 | bin90.fa_assembly.RAST.CDS.701 and bin90.fa_assembly.RAST.CDS.701_mRNA | -
phosphatidylglycerol phosphate phosphatase (n-C18:0) | H2O + Phosphatidylglycerophosphate dioctadecanoyl -> Phosphate + H+ + Phosphatidylglycerol dioctadecanoyl | cytosol | 3.1.3.27 | - | -
Phosphatidylserine syntase (n-C18:0) | L-Serine + CDP-1,2-dioctadecanoylglycerol -> CMP + 2 H+ + phosphatidylserine dioctadecanoyl | cytosol | 2.7.8.8 | - | -
Phosphatidylserine decarboxylase (n-C18:0) | 2 H+ + phosphatidylserine dioctadecanoyl -> CO2 + phosphatidylethanolamine dioctadecanoyl | cytosol | 4.1.1.65 | bin90.fa_assembly.RAST.CDS.1991 and bin90.fa_assembly.RAST.CDS.1991_mRNA | -
CDP-diacylglycerol synthetase (n-C12:0) | CTP + 1,2-didodecanoyl-sn-glycerol 3-phosphate -> PPi + H+ + CDP-1,2-didodecanoylglycerol | cytosol | 2.7.7.41 | bin90.fa_assembly.RAST.CDS.2124_mRNA and bin90.fa_assembly.RAST.CDS.2124 | -
Phosphatidylglycerol synthase (n-C12:0) | Glycerol-3-phosphate + CDP-1,2-didodecanoylglycerol <-> CMP + Phosphatidylglycerophosphate didodecanoyl | cytosol | 2.7.8.5 | bin90.fa_assembly.RAST.CDS.701 and bin90.fa_assembly.RAST.CDS.701_mRNA | -
glycerol-3-phosphate acyltransferase (C12:0) | Glycerol-3-phosphate + Dodecanoyl-ACP -> ACP + 1-dodecanoyl-sn-glycerol 3-phosphate | cytosol | 2.3.1.15 | bin90.fa_assembly.RAST.CDS.1982_mRNA and bin90.fa_assembly.RAST.CDS.1982 | -
apolipoprotein N-acyltransferase (phosphatidylglycerol, periplasm) | applipoprotein + Phosphatidylglycerol dihexadecanoyl <-> H+ + Lipoprotein + 2-Acyl-sn-glycero-3-phosphoglycerol hexadecanoyl | cytosol | - | bin90.fa_assembly.RAST.CDS.2382 | -
apolipoprotein N-acyltransferase (phosphatidylethanolamine, periplasm) | applipoprotein + phosphatidylethanolamine dihexadecanoyl <-> H+ + Lipoprotein + 2-Acyl-sn-glycero-3-phosphoethanolamine (n-C16:0) | cytosol | - | bin90.fa_assembly.RAST.CDS.2382 | -
Phosphatidylserine decarboxylase (n-C12:0) | 2 H+ + phosphatidylserine didodecanoyl -> CO2 + phosphatidylethanolamine didodecanoyl | cytosol | 4.1.1.65 | bin90.fa_assembly.RAST.CDS.1991 and bin90.fa_assembly.RAST.CDS.1991_mRNA | -
Phosphatidylserine decarboxylase (n-C16:1) | 2 H+ + phosphatidylserine dihexadec-9-enoyl -> CO2 + phosphatidylethanolamine dihexadec-9enoyl | cytosol | 4.1.1.65 | bin90.fa_assembly.RAST.CDS.1991 and bin90.fa_assembly.RAST.CDS.1991_mRNA | -
CDP-diacylglycerol synthetase (n-C16:1) | CTP + 1,2-dihexadec-9-enoyl-sn-glycerol 3-phosphate -> PPi + H+ + CDP-1,2-dihexadec-9-enoylglycerol | cytosol | 2.7.7.41 | bin90.fa_assembly.RAST.CDS.2124_mRNA and bin90.fa_assembly.RAST.CDS.2124 | -
Phosphatidylglycerol synthase (n-C16:1) | Glycerol-3-phosphate + CDP-1,2-dihexadec-9-enoylglycerol <-> CMP + Phosphatidylglycerophosphate dihexadec-9-enoyl | cytosol | 2.7.8.5 | bin90.fa_assembly.RAST.CDS.701 and bin90.fa_assembly.RAST.CDS.701_mRNA | -
1-octadec-7-enoyl-sn-glycerol 3-phosphate O-acyltransferase (n-C18:1) | H+ + Octadecenoyl-ACP + 1-octadec-11-enoyl-sn-glycerol 3-phosphate -> ACP + 1,2-dioctadec-11-enoyl-sn-glycerol 3-phosphate | cytosol | 2.3.1.51 | bin90.fa_assembly.RAST.CDS.2258_mRNA and bin90.fa_assembly.RAST.CDS.2258 | -
CDP-diacylglycerol synthetase (n-C18:1) | CTP + 1,2-dioctadec-11-enoyl-sn-glycerol 3-phosphate -> PPi + H+ + CDP-1,2-dioctadec-11-enoylglycerol | cytosol | 2.7.7.41 | bin90.fa_assembly.RAST.CDS.2124_mRNA and bin90.fa_assembly.RAST.CDS.2124 | -
Phosphatidylglycerol synthase (n-C18:1) | Glycerol-3-phosphate + CDP-1,2-dioctadec-11-enoylglycerol <-> CMP + Phosphatidylglycerophosphate dioctadec-11-enoyl | cytosol | 2.7.8.5 | bin90.fa_assembly.RAST.CDS.701 and bin90.fa_assembly.RAST.CDS.701_mRNA | -
Phosphatidylserine decarboxylase (n-C16:0) | 2 H+ + phosphatidylserine dihexadecanoyl -> CO2 + phosphatidylethanolamine dihexadecanoyl | cytosol | 4.1.1.65 | bin90.fa_assembly.RAST.CDS.1991 and bin90.fa_assembly.RAST.CDS.1991_mRNA | -
CDP-diacylglycerol synthetase (n-C16:0) | CTP + 1,2-dihexadecanoyl-sn-glycerol 3-phosphate -> PPi + H+ + CDP-1,2-dihexadecanoylglycerol | cytosol | 2.7.7.41 | bin90.fa_assembly.RAST.CDS.2124_mRNA and bin90.fa_assembly.RAST.CDS.2124 | -
Phosphatidylglycerol synthase (n-C16:0) | Glycerol-3-phosphate + CDP-1,2-dihexadecanoylglycerol <-> CMP + Phosphatidylglycerophosphate dihexadecanoyl | cytosol | 2.7.8.5 | bin90.fa_assembly.RAST.CDS.701 and bin90.fa_assembly.RAST.CDS.701_mRNA | -
glycerol-3-phosphate acyltransferase (C14:1) | 2 H+ + Glycerol-3-phosphate + Tetradecenoyl-ACP -> ACP + 1-tetradec-7-enoyl-sn-glycerol 3-phosphate | cytosol | 2.3.1.15 | bin90.fa_assembly.RAST.CDS.1982_mRNA and bin90.fa_assembly.RAST.CDS.1982 | -
Phosphatidylserine decarboxylase (n-C14:1) | 2 H+ + phosphatidylserine ditetradec-7-enoyl -> CO2 + phosphatidylethanolamine ditetradec-7-enoyl | cytosol | 4.1.1.65 | bin90.fa_assembly.RAST.CDS.1991 and bin90.fa_assembly.RAST.CDS.1991_mRNA | -
glycerol-3-phosphate acyltransferase (C16:0) | 2 H+ + Glycerol-3-phosphate + Palmitoyl-ACP -> ACP + 1-hexadecanoyl-sn-glycerol 3-phosphate | cytosol | 2.3.1.15 | bin90.fa_assembly.RAST.CDS.1982_mRNA and bin90.fa_assembly.RAST.CDS.1982 | -
Phosphatidylserine decarboxylase (n-C18:1) | 2 H+ + phosphatidylserine dioctadec-11-enoyl -> CO2 + phosphatidylethanolamine dioctadec-11-enoyl | cytosol | 4.1.1.65 | bin90.fa_assembly.RAST.CDS.1991 and bin90.fa_assembly.RAST.CDS.1991_mRNA | -
aldose reductase (acetol) | NADH + H+ + Acetol <-> NAD + (R)-1,2-Propanediol | cytosol | - | bin90.fa_assembly.RAST.CDS.1192 and bin90.fa_assembly.RAST.CDS.1192_mRNA | -

Subsystem: Glycerophospholipid metabolism